Cell Envelope Biosynthesis in Lachnospiraceae bacterium 5_1_63FAA
Subsystem of MegaModel for ASV00074;seqs=453649;samples=728 from 1 members (ModelSEED/MicrobiomeNotebooks), a genome-scale metabolic model of Lachnospiraceae bacterium 5_1_63FAA. It holds 42 reactions and 25 genes.
The model file names no subsystems; reactions are grouped by the subsystem or pathway that their identifiers have in BiGG, VMH, KEGG or MetaCyc, so a group may be only a fragment of its pathway.

1. 3-oxoacyl-[acyl-carrier-protein] reductase (n-C4:0) (3OAR40), EC 1.1.1.100
   Acetoacetyl-ACP + H+ + NADPH <=> (3R)-3-Hydroxyacyl-[acyl-carrier protein] + NADP+  (cytosol)
   Genes: 658089.3.peg.2629 or 658089.3.peg.354 or 658089.3.peg.445

2. 3-hydroxyacyl-[acyl-carrier-protein] dehydratase (n-C4:0) (3HAD40), EC 4.2.1.59
   (3R)-3-Hydroxyacyl-[acyl-carrier protein] => But-2-enoyl-[acyl-carrier protein] + H2O  (cytosol)
   Genes: 658089.3.peg.442

3. 3-oxoacyl-[acyl-carrier-protein] synthase (n-C10:0) (3OAS100), EC 2.3.1.41
   Malonyl-[acyl-carrier protein] + Octanoyl-ACP (n-C8:0ACP) + H+ => CO2 + 3-Oxodecanoyl-[acyl-carrier protein] + acyl carrier protein  (cytosol)
   Genes: 658089.3.peg.1713 and 658089.3.peg.444

4. 3-oxoacyl-[acyl-carrier-protein] reductase (n-C10:0) (3OAR100), EC 1.1.1.100
   3-Oxodecanoyl-[acyl-carrier protein] + H+ + NADPH <=> (R)-3-Hydroxydecanoyl-[acyl-carrier protein] + NADP+  (cytosol)
   Genes: 658089.3.peg.2629 or 658089.3.peg.354 or 658089.3.peg.445

5. 3-hydroxyacyl-[acyl-carrier-protein] dehydratase (n-C10:0) (3HAD100), EC 4.2.1.59
   (R)-3-Hydroxydecanoyl-[acyl-carrier protein] => trans-Dec-2-enoyl-[acyl-carrier protein] + H2O  (cytosol)
   Genes: 658089.3.peg.442

6. 3-oxoacyl-[acyl-carrier-protein] synthase (n-C12:0) (3OAS120), EC 2.3.1.41
   Decanoyl-ACP (n-C10:0ACP) + H+ + Malonyl-[acyl-carrier protein] => 3-Oxododecanoyl-[acyl-carrier protein] + acyl carrier protein + CO2  (cytosol)
   Genes: 658089.3.peg.1713 and 658089.3.peg.444

7. 3-oxoacyl-[acyl-carrier-protein] reductase (n-C12:0) (3OAR120), EC 1.1.1.100
   3-Oxododecanoyl-[acyl-carrier protein] + H+ + NADPH <=> (R)-3-Hydroxydodecanoyl-[acyl-carrier protein] + NADP+  (cytosol)
   Genes: 658089.3.peg.2629 or 658089.3.peg.354 or 658089.3.peg.445

8. 3-hydroxyacyl-[acyl-carrier-protein] dehydratase (n-C12:0) (3HAD120), EC 4.2.1.59
   (R)-3-Hydroxydodecanoyl-[acyl-carrier protein] => trans-Dodec-2-enoyl-[acyl-carrier protein] + H2O  (cytosol)
   Genes: 658089.3.peg.442

9. 3-oxoacyl-[acyl-carrier-protein] synthase (n-C14:0) (3OAS140), EC 2.3.1.41
   Dodecanoyl-ACP (n-C12:0ACP) + H+ + Malonyl-[acyl-carrier protein] => 3-Oxotetradecanoyl-[acyl-carrier protein] + acyl carrier protein + CO2  (cytosol)
   Genes: 658089.3.peg.1713 and 658089.3.peg.444

10. 3-oxoacyl-[acyl-carrier-protein] reductase (n-C14:0) (3OAR140), EC 1.1.1.100
   3-Oxotetradecanoyl-[acyl-carrier protein] + H+ + NADPH <=> (R)-3-Hydroxytetradecanoyl-[acyl-carrier protein] + NADP+  (cytosol)
   Genes: 658089.3.peg.2629 or 658089.3.peg.354 or 658089.3.peg.445

11. 3-hydroxyacyl-[acyl-carrier-protein] dehydratase (n-C14:0) (3HAD140), EC 4.2.1.59
   (R)-3-Hydroxytetradecanoyl-[acyl-carrier protein] => trans-Tetradec-2-enoyl-[acyl-carrier protein] + H2O  (cytosol)
   Genes: 658089.3.peg.442

12. 3-oxoacyl-[acyl-carrier-protein] synthase (n-C16:0) (3OAS160), EC 2.3.1.41
   Myristoyl-ACP (n-C14:0ACP) + H+ + Malonyl-[acyl-carrier protein] => 3-Oxohexadecanoyl-[acyl-carrier protein] + acyl carrier protein + CO2  (cytosol)
   Genes: 658089.3.peg.1713 and 658089.3.peg.444

13. 3-oxoacyl-[acyl-carrier-protein] reductase (n-C16:0) (3OAR160), EC 1.1.1.100
   3-Oxohexadecanoyl-[acyl-carrier protein] + H+ + NADPH <=> R-3-hydroxypalmitoyl-[acyl-carrier protein] + NADP+  (cytosol)
   Genes: 658089.3.peg.2629 or 658089.3.peg.354 or 658089.3.peg.445

14. 3-hydroxyacyl-[acyl-carrier-protein] dehydratase (n-C16:0) (3HAD160), EC 4.2.1.59
   R-3-hydroxypalmitoyl-[acyl-carrier protein] => trans-Hexadec-2-enoyl-[acyl-carrier protein] + H2O  (cytosol)
   Genes: 658089.3.peg.442

15. 3-oxoacyl-[acyl-carrier-protein] synthase (n-C18:0) (3OAS180), EC 2.3.1.41
   Palmitoyl-ACP (n-C16:0ACP) + H+ + Malonyl-[acyl-carrier protein] => 3-Oxooctadecanoyl-[acyl-carrier protein] + acyl carrier protein + CO2  (cytosol)
   Genes: 658089.3.peg.1713 and 658089.3.peg.444

16. 3-oxoacyl-[acyl-carrier-protein] reductase (n-C18:0) (3OAR180), EC 1.1.1.100
   3-Oxooctadecanoyl-[acyl-carrier protein] + H+ + NADPH <=> (R)-3-Hydroxyoctadecanoyl-[acyl-carrier protein] + NADP+  (cytosol)
   Genes: 658089.3.peg.2629 or 658089.3.peg.354 or 658089.3.peg.445

17. 3-hydroxyacyl-[acyl-carrier-protein] dehydratase (n-C18:0) (3HAD180), EC 4.2.1.59
   (R)-3-Hydroxyoctadecanoyl-[acyl-carrier protein] => trans-octadec-2-enoyl-[acyl-carrier protein] + H2O  (cytosol)
   Genes: 658089.3.peg.442

18. 3-oxoacyl-[acyl-carrier-protein] synthase (n-C6:0) (3OAS60), EC 2.3.1.41
   Butyryl-ACP (n-C4:0ACP) + H+ + Malonyl-[acyl-carrier protein] => 3-Oxohexanoyl-[acyl-carrier protein] + acyl carrier protein + CO2  (cytosol)
   Genes: 658089.3.peg.1713 and 658089.3.peg.444

19. 3-oxoacyl-[acyl-carrier-protein] reductase (n-C6:0) (3OAR60), EC 1.1.1.100
   3-Oxohexanoyl-[acyl-carrier protein] + H+ + NADPH <=> (R)-3-Hydroxyhexanoyl-[acyl-carrier protein] + NADP+  (cytosol)
   Genes: 658089.3.peg.2629 or 658089.3.peg.354 or 658089.3.peg.445

20. 3-hydroxyacyl-[acyl-carrier-protein] dehydratase (n-C6:0) (3HAD60), EC 4.2.1.59
   (R)-3-Hydroxyhexanoyl-[acyl-carrier protein] => trans-Hex-2-enoyl-[acyl-carrier protein] + H2O  (cytosol)
   Genes: 658089.3.peg.442

21. 3-oxoacyl-[acyl-carrier-protein] synthase (n-C8:0) (3OAS80), EC 2.3.1.41
   Hexanoyl-ACP (n-C6:0ACP) + H+ + Malonyl-[acyl-carrier protein] => 3-Oxooctanoyl-[acyl-carrier protein] + acyl carrier protein + CO2  (cytosol)
   Genes: 658089.3.peg.1713 and 658089.3.peg.444

22. 3-oxoacyl-[acyl-carrier-protein] reductase (n-C8:0) (3OAR80), EC 1.1.1.100
   3-Oxooctanoyl-[acyl-carrier protein] + H+ + NADPH <=> (R)-3-Hydroxyoctanoyl-[acyl-carrier protein] + NADP+  (cytosol)
   Genes: 658089.3.peg.2629 or 658089.3.peg.354 or 658089.3.peg.445

23. 3-hydroxyacyl-[acyl-carrier-protein] dehydratase (n-C8:0) (3HAD80), EC 4.2.1.59
   (R)-3-Hydroxyoctanoyl-[acyl-carrier protein] => trans-Oct-2-enoyl-[acyl-carrier protein] + H2O  (cytosol)
   Genes: 658089.3.peg.442

24. glucosamine-1-phosphate N-acetyltransferase (G1PACT), EC 2.3.1.157
   D-Glucosamine 1-phosphate + Acetyl-CoA => N-Acetyl-D-glucosamine 1-phosphate + CoA + H+  (cytosol)
   Genes: 658089.3.722_4_5.peg

25. UDP-N-Acetylglucosamine Diphosphorylase (UAGDP), EC 2.7.7.23
   N-Acetyl-D-glucosamine 1-phosphate + H+ + UTP => Diphosphate + UDP-N-acetyl-alpha-D-glucosamine(2-)  (cytosol)
   Genes: 658089.3.722_4_5.peg

26. UDP-N-acetylglucosamine:undecaprenylphosphate N-acetylglucosamine -1-phosphate transferase (ACGAMT), EC 2.7.8.33
   UDP-N-acetyl-alpha-D-glucosamine(2-) + Undecaprenyl phosphate => UMP + Undecaprenyl diphospho N-acetyl-glucosamine  (cytosol)

27. UDP-N-acetylglucosamine 2-epimerase (UAG2E), EC 5.1.3.14
   UDP-N-acetyl-alpha-D-glucosamine(2-) <=> UDP-N-acetyl-D-mannosamine  (cytosol)

28. UDP-N-acetylglucosamine-N-acetylmuramyl-(pentapeptide)pyrophosphoryl-undecaprenol N-acetylglucosamine transferase (UAGPT3), EC 2.4.1.227
   UDP-N-acetyl-alpha-D-glucosamine(2-) + Undecaprenyl-diphospho-N-acetylmuramoyl-L-alanyl-D-glutamyl-meso-2,6-diaminopimeloyl-D-alanyl-D-alanine => H+ + Undecaprenyl-diphospho-N-acetylmuramoyl-(N-acetylglucosamine)-L-ala-D-glu-meso-2,6-diaminopimeloyl-D-ala-D-ala + UDP  (cytosol)
   Genes: 658089.3.peg.2567

29. Glucose-1-Phosphate Thymidylyltransferase (G1PTT), EC 2.7.7.24
   D-Glucose 1-phosphate + dTTP + H+ => dTDP-glucose(2-) + Diphosphate  (cytosol)
   Genes: 658089.3.peg.2162 and 658089.3.peg.2163

30. DTDPglucose 4, 6-Dehydratase (TDPGDH), EC 4.2.1.46
   dTDP-glucose(2-) => dTDP-4-dehydro-6-deoxy-alpha-D-glucose(2-) + H2O  (cytosol)
   Genes: 658089.3.peg.2161

31. DTDP-4-Dehydrorhamnose 3, 5-Epimerase (TDPDRE), EC 5.1.3.13
   dTDP-4-dehydro-6-deoxy-alpha-D-glucose(2-) => dTDP-4-dehydro-6-deoxy-L-mannose(2-)  (cytosol)
   Genes: 658089.3.peg.2164

32. Glutamine-Fructose-6-Phosphate Transaminase (GF6PTA), EC 2.6.1.16
   D-Fructose 6-phosphate + L-glutamine => D-Glucosamine 6-phosphate + L-glutamate  (cytosol)
   Genes: 658089.3.129.peg

33. phosphoglucosamine mutase (PGAMT), EC 5.4.2.10
   D-Glucosamine 1-phosphate <=> D-Glucosamine 6-phosphate  (cytosol)
   Genes: 658089.3.2022_3.peg

34. glutamate racemase (GLUR), EC 5.1.1.3
   D-Glutamate <=> L-glutamate  (cytosol)
   Genes: 658089.3.527.peg

35. UDP-N-acetylenolpyruvoylglucosamine reductase (UAPGR), EC 1.1.1.158
   H+ + NADPH + UDP-N-acetyl-3-O-(1-carboxyvinyl)-D-glucosamine => NADP+ + UDP-N-acetylmuramate  (cytosol)
   Genes: 658089.3.peg.3073

36. UDP-N-acetylmuramoyl-L-alanine synthetase (UAMAS), EC 6.3.2.8
   UDP-N-acetylmuramate + L-alanine + ATP => ADP + H+ + phosphate + UDP-N-acetylmuramoyl-L-alanine  (cytosol)
   Genes: 658089.3.peg.2712

37. UDP-N-acetylmuramoyl-L-alanyl-D-glutamate synthetase (UAMAGS), EC 6.3.2.9
   UDP-N-acetylmuramoyl-L-alanine + ATP + D-Glutamate => ADP + H+ + phosphate + UDP-N-acetylmuramoyl-L-alanyl-D-glutamate  (cytosol)
   Genes: 658089.3.peg.146

38. UDP-N-acetylmuramoyl-L-alanyl-D-glutamyl-meso-2,6-diaminopimelate synthetase (UAAGDS), EC 6.3.2.13
   UDP-N-acetylmuramoyl-L-alanyl-D-glutamate + meso-2,6-Diaminoheptanedioate + ATP => UDP-N-acetylmuramoyl-L-alanyl-D-gamma-glutamyl-meso-2,6-diaminopimelate + ADP + H+ + phosphate  (cytosol)
   Genes: 658089.3.peg.1716

39. UDP-N-acetylmuramoyl-L-alanyl-D-glutamyl-meso-2,6-diaminopimeloyl-D-alanyl-D-alanine synthetase (UGMDDS), EC 6.3.2.15
   D-Alanyl-D-alanine + ATP + UDP-N-acetylmuramoyl-L-alanyl-D-gamma-glutamyl-meso-2,6-diaminopimelate => ADP + H+ + phosphate + UDP-N-acetylmuramoyl-L-alanyl-D-glutamyl-meso-2,6-diaminopimeloyl-D-alanyl-D-alanine  (cytosol)
   Genes: 658089.3.peg.2937

40. phospho-N-acetylmuramoyl-pentapeptide-transferase (meso-2,6-diaminopimelate) (PAPPT3), EC 2.7.8.13
   UDP-N-acetylmuramoyl-L-alanyl-D-glutamyl-meso-2,6-diaminopimeloyl-D-alanyl-D-alanine + Undecaprenyl phosphate => Undecaprenyl-diphospho-N-acetylmuramoyl-L-alanyl-D-glutamyl-meso-2,6-diaminopimeloyl-D-alanyl-D-alanine + UMP  (cytosol)
   Genes: 658089.3.peg.147 or 658089.3.peg.54

41. undecaprenyl-diphosphatase (UDCPDP), EC 3.6.1.27
   H2O + Undecaprenyl diphosphate => H+ + phosphate + Undecaprenyl phosphate  (cytosol)
   Genes: 658089.3.peg.1702

42. UDPgalactopyranose mutase (UDPGALM), EC 5.4.99.9
   UDP-D-galactose(2-) => UDP-D-galacto-1,4-furanose  (cytosol)
   Genes: 658089.3.peg.2063 and 658089.3.peg.2066